A KEGG organism pathway
Organism: Elizabethkingia anophelis JM-87 (Prokaryotes > Bacteria > Bacteroidota > Elizabethkingia)
Projected from a reference pathway through KEGG orthologs, so not all of it need apply to this organism.

## Reaction sequence 1
1) Pimeloyl-[acyl-carrier protein] => 8-Amino-7-oxononanoate. Pimeloyl-[acyl-carrier protein] + L-Alanine <=> 8-Amino-7-oxononanoate + Acyl-carrier protein + CO2 (R10124, EC 2.3.1.47). Catalysed by 8-amino-7-oxononanoate synthase: BBD30_02450.
2) New starting compound: Pimeloyl-CoA => 8-Amino-7-oxononanoate. Pimeloyl-CoA + L-Alanine <=> 8-Amino-7-oxononanoate + CoA + CO2 (R03210, EC 2.3.1.47). Catalysed by 8-amino-7-oxononanoate synthase: BBD30_02450.
3) 8-Amino-7-oxononanoate => 7,8-Diaminononanoate. S-Adenosyl-L-methionine + 8-Amino-7-oxononanoate <=> S-Adenosyl-4-methylthio-2-oxobutanoate + 7,8-Diaminononanoate (R03231, EC 2.6.1.62). Catalysed by adenosylmethionine---8-amino-7-oxononanoate aminotransferase: BBD30_02435.
4) 7,8-Diaminononanoate => Dethiobiotin. ATP + 7,8-Diaminononanoate + CO2 <=> ADP + Orthophosphate + Dethiobiotin (R03182, EC 6.3.3.3). Catalysed by dethiobiotin synthetase: BBD30_02445.
5) Dethiobiotin => Biotin. Dethiobiotin + Sulfur donor + 2 S-Adenosyl-L-methionine + 2 e- + 2 H+ <=> Biotin + 2 L-Methionine + 2 5'-Deoxyadenosine (R01078, EC 2.8.1.6). Catalysed by biotin synthase: BBD30_02440.

## Further reactions
  Malonyl-[acp] methyl ester => 3-Ketoglutaryl-[acp] methyl ester. Malonyl-[acp] methyl ester + Malonyl-[acyl-carrier protein] <=> 3-Ketoglutaryl-[acp] methyl ester + CO2 + Acyl-carrier protein (R10115, EC 2.3.1.179). Catalysed by 3-oxoacyl-[acyl-carrier-protein] synthase II: BBD30_04990, BBD30_18185, BBD30_18870.
  3-Ketoglutaryl-[acp] methyl ester => 3-Hydroxyglutaryl-[acp] methyl ester. 3-Ketoglutaryl-[acp] methyl ester + NADPH + H+ <=> 3-Hydroxyglutaryl-[acp] methyl ester + NADP+ (R10116, EC 1.1.1.100). Catalysed by 3-oxoacyl-[acyl-carrier protein] reductase: BBD30_06645.
  Glutaryl-[acp] methyl ester => 3-Ketopimeloyl-[acp] methyl ester. Glutaryl-[acp] methyl ester + Malonyl-[acyl-carrier protein] <=> 3-Ketopimeloyl-[acp] methyl ester + CO2 + Acyl-carrier protein (R10119, EC 2.3.1.179). Catalysed by 3-oxoacyl-[acyl-carrier-protein] synthase II: BBD30_04990, BBD30_18185, BBD30_18870.
  3-Ketopimeloyl-[acp] methyl ester => 3-Hydroxypimeloyl-[acp] methyl ester. 3-Ketopimeloyl-[acp] methyl ester + NADPH + H+ <=> 3-Hydroxypimeloyl-[acp] methyl ester + NADP+ (R10120, EC 1.1.1.100). Catalysed by 3-oxoacyl-[acyl-carrier protein] reductase: BBD30_06645.
  8-Amino-7-(carboxyamino)nonanoate => Dethiobiotin. 8-Amino-7-(carboxyamino)nonanoate + ATP <=> Dethiobiotin + ADP + Orthophosphate (R12934, EC 6.3.3.3). Catalysed by dethiobiotin synthetase: BBD30_02445.
  Biotin => Biotinyl-5'-AMP. ATP + Biotin <=> Diphosphate + Biotinyl-5'-AMP (R01074, EC 6.3.4.15). Catalysed by BirA family transcriptional regulator, biotin operon repressor / biotin---[acetyl-CoA-carboxylase] ligase: BBD30_05800.
  Biotinyl-5'-AMP => Holo-[carboxylase]. Biotinyl-5'-AMP + Apo-[carboxylase] <=> AMP + Holo-[carboxylase] (R05145, EC 6.3.4.15). Catalysed by BirA family transcriptional regulator, biotin operon repressor / biotin---[acetyl-CoA-carboxylase] ligase: BBD30_05800.

The pathway described above: Biotin metabolism - Elizabethkingia anophelis JM-87
KEGG pathway een00780
Class: Metabolism > Metabolism of cofactors and vitamins

## Modules complete in this genome
  Biotin biosynthesis, pimeloyl-ACP/CoA => biotin (M00123)
